Published model iRC1080: TCA cycle;CO2 fixation
Organism: an organism that the file does not name
2 reactions and 2 genes.
The model file names no subsystems; reactions are grouped by the subsystem or pathway that their identifiers have in BiGG, VMH, KEGG or MetaCyc, so a group may be only a fragment of its pathway.

reaction | equation | compartment | EC | gene rule | PMID
ICDHhr: Isocitrate dehydrogenase (NADP+), reversible | Isocitrate + NADP+ ⇌ 2-Oxoglutarate + CO2 + NADPH | chloroplast | 1.1.1.42 | - | -
SUCLm: succinyl-CoA ligase (ADP-forming) | ATP + CoA + H+ + Succinate ⇌ ADP + Phosphate + Succinyl-CoA | mitochondria | 6.2.1.5 | CRv4_Au5.s17.g7113.t1 and CRv4_Au5.s3.g11021.t1 | -

Genes: CRv4_Au5.s17.g7113.t1, CRv4_Au5.s3.g11021.t1